One subsystem of 1382920.3 (emmamglass/PATHGENN), a genome-scale metabolic model of Helicobacter pylori oki102: 6 reactions and 11 genes.
The model file names no subsystems; reactions are grouped by the subsystem or pathway that their identifiers have in BiGG, VMH, KEGG or MetaCyc, so a group may be only a fragment of its pathway.
Gene identifiers with a prefix, such as ftq:RO31_1351, appear to be sequence matches in KEGG and can belong to other species.

reaction | equation | compartment | EC | gene rule | PMID
(S)-2-Hydroxy-Acid Oxidase | O2 + Glycolate => H2O2 + Glyoxalate | cytosol | 1.1.3.15 | ftq:RO31_1351 or ddl:Desdi_1809 or dao:Desac_0637 or hpyb:HPOKI102_03680 or hpyb:HPOKI102_04485 | -
Glycolate dehydrogenase (NAD) | NAD + Glycolate <=> NADH + Glyoxalate + H+ | cytosol | 1.1.1.26, 1.1.1.29, 1.1.99.14 | hpyb:HPOKI102_00765 | -
2-Keto-4-Hydroxyglutaric Aldolase | 4-Hydroxy-2-oxoglutarate <=> Pyruvate + Glyoxalate | cytosol | 4.1.3.16, 4.1.3.42 | hpyb:HPOKI102_05770 | -
CAT | 2 H2O2 => 2 H2O + O2 | cytosol | 1.11.1.21, 1.11.1.6 | hpyb:HPOKI102_02660 or hpyb:HPOKI102_02620 | -
Formyltetrahydrofolate Hydrolase | H2O + 10-Formyltetrahydrofolate <=> Formate + H+ + Tetrahydrofolate | cytosol | 3.5.1.10 | hpyo:HPOK113_1347 | -
Nad+ Oxidoreductase | NAD + Formate => NADH + CO2 | cytosol | 1.17.1.9, 1.2.1.2 | ade:Adeh_3756 | -

Genes: ftq:RO31_1351, ddl:Desdi_1809, dao:Desac_0637, hpyb:HPOKI102_03680, hpyb:HPOKI102_04485, hpyb:HPOKI102_02660, hpyb:HPOKI102_02620, hpyb:HPOKI102_00765, hpyo:HPOK113_1347, hpyb:HPOKI102_05770, ade:Adeh_3756

Subsystem: Glyoxylate and dicarboxylate metabolism